Nucleotide metabolism - Psychrobacillus psychrodurans
KEGG pathway ppsn01232
Organism: Psychrobacillus psychrodurans (Prokaryotes > Bacteria > Bacilli > Psychrobacillus)
The steps and any description are KEGG's general ones. This genome's genes are matched to them by orthology.
Class: Pathway map

[Deoxyribonucleotide biosynthesis, ADP/GDP/CDP/UDP => dATP/dGTP/dCTP/dUTP (module M00053, complete in this genome)]
Step 1: ADP => dADP. dADP + Thioredoxin disulfide + H2O <=> Thioredoxin + ADP (R02017, EC 1.17.4.1). Catalysed by ribonucleoside-diphosphate reductase alpha chain: ACQCPR_01385, ACQCPR_10880; ribonucleoside-diphosphate reductase beta chain: ACQCPR_01395.
Step 2: dADP <=> dATP. ATP + dADP <=> ADP + dATP (R01137, EC 2.7.4.6). Catalysed by nucleoside-diphosphate kinase: ndk (ACQCPR_07780).
Step 3: New starting compound: GDP => dGDP. dGDP + Thioredoxin disulfide + H2O <=> GDP + Thioredoxin (R02019, EC 1.17.4.1). Catalysed by ribonucleoside-diphosphate reductase alpha chain: ACQCPR_01385, ACQCPR_10880; ribonucleoside-diphosphate reductase beta chain: ACQCPR_01395.
Step 4: dGDP <=> dGTP. ATP + dGDP <=> ADP + dGTP (R01857, EC 2.7.4.6). Catalysed by nucleoside-diphosphate kinase: ndk.
Step 5: New starting compound: CDP => dCDP. dCDP + Thioredoxin disulfide + H2O <=> Thioredoxin + CDP (R02024, EC 1.17.4.1). Catalysed by ribonucleoside-diphosphate reductase alpha chain: ACQCPR_01385, ACQCPR_10880; ribonucleoside-diphosphate reductase beta chain: ACQCPR_01395.
Step 6: dCDP <=> dCTP. ATP + dCDP <=> ADP + dCTP (R02326, EC 2.7.4.6). Catalysed by nucleoside-diphosphate kinase: ndk.
Step 7: New starting compound: UDP <=> dUDP. dUDP + Thioredoxin disulfide + H2O <=> Thioredoxin + UDP (R02018, EC 1.17.4.1). Catalysed by ribonucleoside-diphosphate reductase alpha chain: ACQCPR_01385, ACQCPR_10880; ribonucleoside-diphosphate reductase beta chain: ACQCPR_01395.
Step 8: dUDP <=> dUTP. ATP + dUDP <=> ADP + dUTP (R02331, EC 2.7.4.6). Catalysed by nucleoside-diphosphate kinase: ndk.

[Guanine ribonucleotide biosynthesis, IMP => GDP,GTP (module M00050, complete in this genome)]
Step 1: IMP => Xanthosine 5'-phosphate. IMP + NAD+ + H2O <=> Xanthosine 5'-phosphate + NADH + H+ (R01130, EC 1.1.1.205). Catalysed by IMP dehydrogenase: guaB (ACQCPR_00055).
Step 2: Xanthosine 5'-phosphate => GMP. ATP + Xanthosine 5'-phosphate + Ammonia <=> AMP + Diphosphate + GMP (R01230, EC 6.3.5.2). Catalysed by GMP synthase (glutamine-hydrolysing): guaA (ACQCPR_16280). Alternatively: ATP + Xanthosine 5'-phosphate + L-Glutamine + H2O <=> AMP + Diphosphate + GMP + L-Glutamate (R01231, EC 6.3.5.2). Catalysed by GMP synthase (glutamine-hydrolysing): guaA.
Step 3: GMP <=> GDP. ATP + GMP <=> ADP + GDP (R00332, EC 2.7.4.8). Catalysed by guanylate kinase: gmk (ACQCPR_06205).
Step 4: GDP <=> GTP. ATP + GDP <=> ADP + GTP (R00330, EC 2.7.4.6). Catalysed by nucleoside-diphosphate kinase: ndk.

[Pyrimidine ribonucleotide biosynthesis, UMP => UDP/UTP,CDP/CTP (module M00052, complete in this genome)]
Step 1: UMP <=> UDP. ATP + UMP <=> ADP + UDP (R00158, EC 2.7.4.22). Catalysed by uridylate kinase: pyrH (ACQCPR_06630).
Step 2: UDP <=> UTP. ATP + UDP <=> ADP + UTP (R00156, EC 2.7.4.6). Catalysed by nucleoside-diphosphate kinase: ndk.
Step 3: UTP => CTP. ATP + UTP + Ammonia <=> ADP + Orthophosphate + CTP (R00571, EC 6.3.4.2). Catalysed by CTP synthase: ACQCPR_03405. Alternatively: ATP + UTP + L-Glutamine + H2O <=> ADP + Orthophosphate + CTP + L-Glutamate (R00573, EC 6.3.4.2). Catalysed by CTP synthase: ACQCPR_03405.
Step 4: CTP <=> CDP. ATP + CDP <=> ADP + CTP (R00570, EC 2.7.4.6). Catalysed by nucleoside-diphosphate kinase: ndk.

[Adenine ribonucleotide biosynthesis, IMP => ADP,ATP (module M00049, complete in this genome)]
Step 1: IMP => N6-(1,2-Dicarboxyethyl)-AMP. GTP + IMP + L-Aspartate <=> GDP + Orthophosphate + N6-(1,2-Dicarboxyethyl)-AMP (R01135, EC 6.3.4.4). Catalysed by adenylosuccinate synthase: ACQCPR_19850.
Step 2: N6-(1,2-Dicarboxyethyl)-AMP => AMP. N6-(1,2-Dicarboxyethyl)-AMP <=> Fumarate + AMP (R01083, EC 4.3.2.2). Catalysed by adenylosuccinate lyase: purB (ACQCPR_16205).
Step 3: AMP <=> ADP. ATP + AMP <=> 2 ADP (R00127, EC 2.7.4.3). Catalysed by adenylate kinase: ACQCPR_18970.
Step 4: ADP <=> ATP. ATP + NDP <=> ADP + Nucleoside triphosphate (R00331, EC 2.7.4.6). Catalysed by nucleoside-diphosphate kinase: ndk.

[Pyrimidine deoxyribonucleotide biosynthesis, UDP => dTTP (module M00938, partly present)]
Step 1: UDP <=> dUDP. Reaction R02018 (ACQCPR_01385, ACQCPR_10880, ACQCPR_01395), as in step 7 of module M00053.
Step 2: dUDP <=> dUTP. Reaction R02331 (ndk), as in step 8 of module M00053.
Step 3: dUTP => dUMP. Reaction R02100. No gene is listed for this step.
Step 4: dUMP => dTMP. dUMP + 5,10-Methylenetetrahydrofolate <=> Dihydrofolate + dTMP (R02101, EC 2.1.1.45). Catalysed by thymidylate synthase: ACQCPR_08570.
Step 5: dTMP => dTDP. ATP + dTMP <=> ADP + dTDP (R02094, EC 2.7.4.9). Catalysed by dTMP kinase: tmk (ACQCPR_00160).
Step 6: dTDP <=> dTTP. ATP + dTDP <=> ADP + dTTP (R02093, EC 2.7.4.6). Catalysed by nucleoside-diphosphate kinase: ndk.

[Adenine ribonucleotide degradation, AMP => Urate (module M00958, partly present)]
Step 1: AMP => IMP. Reaction R00181. No gene is listed for this step.
Step 2: IMP => Inosine. IMP + H2O <=> Inosine + Orthophosphate (R01126, EC 3.1.3.5). Catalysed by 5'-nucleotidase / UDP-sugar diphosphatase: ACQCPR_03935.
Step 3: From the substrate of step 1: AMP => Adenosine. AMP + H2O <=> Adenosine + Orthophosphate (R00183, EC 3.1.3.5). Catalysed by 5'-nucleotidase / UDP-sugar diphosphatase: ACQCPR_03935.
Step 4: Adenosine => Inosine. Adenosine + H2O <=> Inosine + Ammonia (R01560, EC 3.5.4.4). Catalysed by purine-nucleoside/S-methyl-5'-thioadenosine phosphorylase / adenosine deaminase: pgeF (ACQCPR_19595).
Step 5: Inosine <=> Hypoxanthine. Inosine + Orthophosphate <=> Hypoxanthine + alpha-D-Ribose 1-phosphate (R01863, EC 2.4.2.1). Catalysed by purine-nucleoside phosphorylase: ACQCPR_01840; purine-nucleoside phosphorylase: deoD (ACQCPR_08620); purine-nucleoside/S-methyl-5'-thioadenosine phosphorylase / adenosine deaminase: pgeF.
Step 6: Hypoxanthine => Xanthine. Reaction R01768 or R01769. No gene is listed for this step.
Step 7: Xanthine => Urate. Reaction R02103 or R02107. No gene is listed for this step.

[Guanine ribonucleotide degradation, GMP => Urate (module M00959, partly present)]
Step 1: GMP => Guanosine. GMP + H2O <=> Guanosine + Orthophosphate (R01227, EC 3.1.3.5). Catalysed by 5'-nucleotidase / UDP-sugar diphosphatase: ACQCPR_03935.
Step 2: Guanosine <=> Guanine. Guanosine + Orthophosphate <=> Guanine + alpha-D-Ribose 1-phosphate (R02147, EC 2.4.2.1). Catalysed by purine-nucleoside phosphorylase: ACQCPR_01840; purine-nucleoside phosphorylase: deoD; purine-nucleoside/S-methyl-5'-thioadenosine phosphorylase / adenosine deaminase: pgeF.
Step 3: Guanine => Xanthine. Guanine + H2O <=> Xanthine + Ammonia (R01676, EC 3.5.4.3). Catalysed by guanine deaminase: guaD (ACQCPR_02050).
Step 4: Xanthine => Urate. Reaction R02103 or R02107. No gene is listed for this step.

[Further reactions]
  Adenine <=> AMP. AMP + Diphosphate <=> Adenine + 5-Phospho-alpha-D-ribose 1-diphosphate (R00190, EC 2.4.2.7). Catalysed by adenine phosphoribosyltransferase: ACQCPR_11540.
  Adenine => Hypoxanthine. Adenine + H2O <=> Hypoxanthine + Ammonia (R01244, EC 3.5.4.2). Catalysed by adenine deaminase: ACQCPR_16155.
  Hypoxanthine => IMP. IMP + Diphosphate <=> Hypoxanthine + 5-Phospho-alpha-D-ribose 1-diphosphate (R01132, EC 2.4.2.8). Catalysed by hypoxanthine phosphoribosyltransferase: hpt (ACQCPR_00365).
  GMP => IMP. IMP + Ammonia + NADP+ <=> GMP + NADPH + H+ (R01134, EC 1.7.1.7). Catalysed by GMP reductase: guaC (ACQCPR_04565).
  Deoxyguanosine => dGMP. ATP + Deoxyguanosine <=> ADP + dGMP (R01967, EC 2.7.1.113). Catalysed by deoxyguanosine kinase: ACQCPR_00095.
  dGMP => Deoxyguanosine. dGMP + H2O <=> Deoxyguanosine + Orthophosphate (R01968, EC 3.1.3.5). Catalysed by 5'-nucleotidase / UDP-sugar diphosphatase: ACQCPR_03935.
  Deoxyguanosine <=> Guanine. Deoxyguanosine + Orthophosphate <=> Guanine + 2-Deoxy-D-ribose 1-phosphate (R01969, EC 2.4.2.1). Catalysed by purine-nucleoside phosphorylase: ACQCPR_01840; purine-nucleoside phosphorylase: deoD.
  Guanine => GMP. GMP + Diphosphate <=> Guanine + 5-Phospho-alpha-D-ribose 1-diphosphate (R01229, EC 2.4.2.22, 2.4.2.8). Catalysed by hypoxanthine phosphoribosyltransferase: hpt; xanthine phosphoribosyltransferase: ACQCPR_15585.
  dGMP <=> dGDP. ATP + dGMP <=> ADP + dGDP (R02090, EC 2.7.4.8). Catalysed by guanylate kinase: gmk.
  Uracil => UMP. UMP + Diphosphate <=> Uracil + 5-Phospho-alpha-D-ribose 1-diphosphate (R00966, EC 2.4.2.9). Catalysed by uracil phosphoribosyltransferase: upp (ACQCPR_03505); pyrimidine operon attenuation protein / uracil phosphoribosyltransferase: pyrR (ACQCPR_06120).
  UMP => Uridine. UMP + H2O <=> Uridine + Orthophosphate (R00963, EC 3.1.3.5). Catalysed by 5'-nucleotidase / UDP-sugar diphosphatase: ACQCPR_03935.
  Uridine => UMP. ATP + Uridine <=> ADP + UMP (R00964, EC 2.7.1.48). Catalysed by uridine kinase: udk (ACQCPR_11410), ACQCPR_12515.
  Uridine => UMP. GTP + Uridine <=> GDP + UMP (R00968, EC 2.7.1.48). Catalysed by uridine kinase: udk, ACQCPR_12515.
  Uridine <=> Uracil. Uridine + Orthophosphate <=> Uracil + alpha-D-Ribose 1-phosphate (R01876, EC 2.4.2.2). Catalysed by pyrimidine-nucleoside phosphorylase: ACQCPR_07550.
  CMP => Cytidine. CMP + H2O <=> Cytidine + Orthophosphate (R00511, EC 3.1.3.5). Catalysed by 5'-nucleotidase / UDP-sugar diphosphatase: ACQCPR_03935.
  Cytidine => CMP. ATP + Cytidine <=> ADP + CMP (R00513, EC 2.7.1.48). Catalysed by uridine kinase: udk, ACQCPR_12515.
  CMP <=> CDP. ATP + CMP <=> ADP + CDP (R00512, EC 2.7.4.25). Catalysed by CMP/dCMP kinase: cmk (ACQCPR_07710).
  Cytidine => CMP. GTP + Cytidine <=> GDP + CMP (R00517, EC 2.7.1.48). Catalysed by uridine kinase: udk, ACQCPR_12515.
  Cytidine => Uridine. Cytidine + H2O <=> Uridine + Ammonia (R01878, EC 3.5.4.5). Catalysed by cytidine deaminase: ACQCPR_11195.
  Cytidine <=> Cytosine. Cytidine + Orthophosphate <=> Cytosine + alpha-D-Ribose 1-phosphate (R02296, EC 2.4.2.2). Catalysed by pyrimidine-nucleoside phosphorylase: ACQCPR_07550.
  dCMP => dUMP. dCMP + H2O <=> dUMP + Ammonia (R01663, EC 3.5.4.12). Catalysed by dCMP deaminase: ACQCPR_11330.
  dUMP => dUDP. ATP + dUMP <=> ADP + dUDP (R02098, EC 2.7.4.9). Catalysed by dTMP kinase: tmk.
  dUMP => Deoxyuridine. dUMP + H2O <=> Deoxyuridine + Orthophosphate (R02102, EC 3.1.3.5). Catalysed by 5'-nucleotidase / UDP-sugar diphosphatase: ACQCPR_03935.
  Deoxyuridine => dUMP. ATP + Deoxyuridine <=> ADP + dUMP (R02099, EC 2.7.1.21). Catalysed by thymidine kinase: ACQCPR_03450.
  dCMP => Deoxycytidine. dCMP + H2O <=> Deoxycytidine + Orthophosphate (R01664, EC 3.1.3.5). Catalysed by 5'-nucleotidase / UDP-sugar diphosphatase: ACQCPR_03935.
  Deoxycytidine => dCMP. ATP + Deoxycytidine <=> ADP + dCMP (R01666, EC 2.7.1.74). Catalysed by deoxyadenosine/deoxycytidine kinase: ACQCPR_00100.
  dCMP <=> dCDP. ATP + dCMP <=> ADP + dCDP (R01665, EC 2.7.4.25). Catalysed by CMP/dCMP kinase: cmk.
  Deoxycytidine => Deoxyuridine. Deoxycytidine + H2O <=> Deoxyuridine + Ammonia (R02485, EC 3.5.4.5). Catalysed by cytidine deaminase: ACQCPR_11195.
  dTMP => Thymidine. dTMP + H2O <=> Thymidine + Orthophosphate (R01569, EC 3.1.3.5). Catalysed by 5'-nucleotidase / UDP-sugar diphosphatase: ACQCPR_03935.
  Thymidine => dTMP. ATP + Thymidine <=> ADP + dTMP (R01567, EC 2.7.1.21). Catalysed by thymidine kinase: ACQCPR_03450.
  Thymidine <=> Thymine. Thymidine + Orthophosphate <=> Thymine + 2-Deoxy-D-ribose 1-phosphate (R01570, EC 2.4.2.2). Catalysed by pyrimidine-nucleoside phosphorylase: ACQCPR_07550.
  dTTP => dTMP. dTTP + H2O <=> dTMP + Diphosphate (R11323, EC 3.6.1.-). Catalysed by nucleoside triphosphate pyrophosphatase: ACQCPR_11690.
  Inosine => Hypoxanthine. Inosine + H2O <=> Hypoxanthine + D-Ribose (R01770, EC 3.2.2.1). Catalysed by purine nucleosidase: ACQCPR_09325.
  Adenosine => Adenine. Adenosine + H2O <=> Adenine + D-Ribose (R01245, EC 3.2.2.1). Catalysed by purine nucleosidase: ACQCPR_09325.
  Adenosine <=> Adenine. Adenosine + Orthophosphate <=> Adenine + alpha-D-Ribose 1-phosphate (R01561, EC 2.4.2.1). Catalysed by purine-nucleoside phosphorylase: ACQCPR_01840; purine-nucleoside phosphorylase: deoD; purine-nucleoside/S-methyl-5'-thioadenosine phosphorylase / adenosine deaminase: pgeF.
  Xanthine => Xanthosine 5'-phosphate. Xanthosine 5'-phosphate + Diphosphate <=> Xanthine + 5-Phospho-alpha-D-ribose 1-diphosphate (R02142, EC 2.4.2.22, 2.4.2.8). Catalysed by hypoxanthine phosphoribosyltransferase: hpt; xanthine phosphoribosyltransferase: ACQCPR_15585.
  Xanthosine 5'-phosphate => Xanthosine. Xanthosine 5'-phosphate + H2O <=> Xanthosine + Orthophosphate (R02719, EC 3.1.3.5). Catalysed by 5'-nucleotidase / UDP-sugar diphosphatase: ACQCPR_03935.
  Xanthosine => Xanthine. Xanthosine + H2O <=> Xanthine + D-Ribose (R02143, EC 3.2.2.1). Catalysed by purine nucleosidase: ACQCPR_09325.
  Xanthosine <=> Xanthine. Xanthosine + Orthophosphate <=> Xanthine + alpha-D-Ribose 1-phosphate (R02297, EC 2.4.2.1). Catalysed by purine-nucleoside phosphorylase: ACQCPR_01840; purine-nucleoside phosphorylase: deoD.
  UTP => UMP. UTP + H2O <=> UMP + Diphosphate (R00662, EC 3.6.1.-). Catalysed by nucleoside triphosphate pyrophosphatase: ACQCPR_11690.
  CTP => CMP. CTP + H2O <=> CMP + Diphosphate (R00515, EC 3.6.1.-). Catalysed by nucleoside triphosphate pyrophosphatase: ACQCPR_11690.
  Guanosine => Guanine. Guanosine + H2O <=> Guanine + D-Ribose (R01677, EC 3.2.2.1). Catalysed by purine nucleosidase: ACQCPR_09325.
  XTP => Xanthosine 5'-phosphate. XTP + H2O <=> Xanthosine 5'-phosphate + Diphosphate (R02720, EC 3.6.1.66). Catalysed by XTP/dITP diphosphohydrolase: ACQCPR_11905.
  dIDP <=> dITP. ATP + dIDP <=> ADP + dITP (R03530, EC 2.7.4.6). Catalysed by nucleoside-diphosphate kinase: ndk.
  dITP => 2'-Deoxyinosine 5'-phosphate. dITP + H2O <=> 2'-Deoxyinosine 5'-phosphate + Diphosphate (R03531, EC 3.6.1.66). Catalysed by XTP/dITP diphosphohydrolase: ACQCPR_11905.
  2'-Deoxyinosine 5'-phosphate => Deoxyinosine. 2'-Deoxyinosine 5'-phosphate + H2O <=> Deoxyinosine + Orthophosphate (R12958, EC 3.1.3.5). Catalysed by 5'-nucleotidase / UDP-sugar diphosphatase: ACQCPR_03935.
  Deoxyinosine <=> Hypoxanthine. Deoxyinosine + Orthophosphate <=> Hypoxanthine + 2-Deoxy-D-ribose 1-phosphate (R02748, EC 2.4.2.1). Catalysed by purine-nucleoside phosphorylase: ACQCPR_01840; purine-nucleoside phosphorylase: deoD.
  XTP => XDP. XTP + H2O <=> XDP + Orthophosphate (R12589, EC 3.6.1.73). Catalysed by inosine/xanthosine triphosphatase: ACQCPR_12585.
  ITP => IDP. ITP + H2O <=> IDP + Orthophosphate (R00719, EC 3.6.1.73). Catalysed by inosine/xanthosine triphosphatase: ACQCPR_12585.
  IDP <=> ITP. ATP + IDP <=> ADP + ITP (R00722, EC 2.7.4.6). Catalysed by nucleoside-diphosphate kinase: ndk.
  dAMP <=> dADP. ATP + dAMP <=> ADP + dADP (R01547, EC 2.7.4.3). Catalysed by adenylate kinase: ACQCPR_18970.
  dAMP => Deoxyadenosine. dAMP + H2O <=> Deoxyadenosine + Orthophosphate (R02088, EC 3.1.3.5). Catalysed by 5'-nucleotidase / UDP-sugar diphosphatase: ACQCPR_03935.
  Deoxyadenosine => dAMP. ATP + Deoxyadenosine <=> ADP + dAMP (R02089, EC 2.7.1.76). Catalysed by deoxyadenosine/deoxycytidine kinase: ACQCPR_00100.
  Deoxyadenosine <=> Adenine. Deoxyadenosine + Orthophosphate <=> Adenine + 2-Deoxy-D-ribose 1-phosphate (R02557, EC 2.4.2.1). Catalysed by purine-nucleoside phosphorylase: ACQCPR_01840; purine-nucleoside phosphorylase: deoD.

[Modules complete in this genome]
  Adenine ribonucleotide biosynthesis, IMP => ADP,ATP (M00049)
  Guanine ribonucleotide biosynthesis, IMP => GDP,GTP (M00050)
  Pyrimidine ribonucleotide biosynthesis, UMP => UDP/UTP,CDP/CTP (M00052)
  Deoxyribonucleotide biosynthesis, ADP/GDP/CDP/UDP => dATP/dGTP/dCTP/dUTP (M00053)
